One subsystem of AGORA2 Staphylococcus aureus M0994, a genome-scale metabolic model of Staphylococcus aureus M0994, version 2.01: 9 reactions and 14 genes.

1. Acetyl Coenzyme A C-Acetyltransferase, EC 2.3.1.9
   2 Acetyl-CoA <=> Acetoacetyl-CoA + CoA  (cytosol)
   Genes: (WUQ_RS16280 or WUQ_RS16880 or WUQ_RS04420) or (WUQ_RS04420 or WUQ_RS16880)

2. anthranilate synthase, EC 4.1.3.27
   chorismate + L-glutamine => anthranilate + L-glutamate + H+ + Pyruvate  (cytosol)
   Genes: 1169258.3.827_1.peg or 1169258.3.828_2.peg

3. anthranilate phosphoribosyltransferase, EC 2.4.2.18
   anthranilate + 5-Phospho-alpha-D-ribose 1-diphosphate => Diphosphate + N-(5-Phospho-D-ribosyl)anthranilate  (cytosol)
   Genes: 1169258.3.829_5.peg

4. phosphoribosylanthranilate isomerase, EC 5.3.1.24
   N-(5-Phospho-D-ribosyl)anthranilate <=> 1-(2-Carboxyphenylamino)-1-deoxy-D-ribulose 5-phosphate  (cytosol)
   Genes: 1169258.3.831_6.peg

5. indole-3-glycerol-phosphate synthase, EC 4.1.1.48
   1-(2-Carboxyphenylamino)-1-deoxy-D-ribulose 5-phosphate + H+ => C-(3-Indolyl)-glycerol 3-phosphate + CO2 + H2O  (cytosol)
   Genes: 1169258.3.830_9.peg

6. tryptophan synthase (indoleglycerol phosphate), EC 4.2.1.20
   C-(3-Indolyl)-glycerol 3-phosphate + L-serine => Glyceraldehyde 3-phosphate + H2O + L-tryptophan  (cytosol)
   Genes: 1169258.3.832_11.peg or 1169258.3.833_10.peg

7. (1S,2R)-1-C-(indol-3-yl)glycerol 3-phosphate, EC 4.2.1.20
   C-(3-Indolyl)-glycerol 3-phosphate <=> Glyceraldehyde 3-phosphate + Indole  (cytosol)
   Genes: WUQ_RS08235 and WUQ_RS08230

8. tryptophan synthase (indole), EC 4.2.1.122, 4.2.1.20
   Indole + L-serine => H2O + L-tryptophan  (cytosol)
   Genes: WUQ_RS08235 and WUQ_RS08230

9. anthranilate synthase 2, EC 4.1.3.27
   chorismate + Ammonium => anthranilate + H2O + H+ + Pyruvate  (cytosol)
   Genes: WUQ_RS08205 and WUQ_RS08210

Genes: WUQ_RS16280, WUQ_RS16880, WUQ_RS04420, 1169258.3.829_5.peg, 1169258.3.827_1.peg, 1169258.3.828_2.peg, WUQ_RS08205, WUQ_RS08210, 1169258.3.830_9.peg, 1169258.3.831_6.peg, 1169258.3.832_11.peg, 1169258.3.833_10.peg, WUQ_RS08235, WUQ_RS08230

Subsystem: Tryptophan metabolism